Pyrimidine metabolism in Flavobacterium psychrophilum (strain JIP02/86 / ATCC 49511)
Subsystem of Path2Models BMID000000141616, a genome-scale metabolic model of Flavobacterium psychrophilum (strain JIP02/86 / ATCC 49511). It holds 65 reactions and 55 genes.
The model assigns no subsystems; reactions are grouped by the KEGG pathway of their KEGG reaction, so a group may be only a fragment of its pathway. Arrows are two-way because the pipeline did not curate directions.

reaction | equation | compartment | EC | gene rule | PMID
ATP:UMP phosphotransferase | UDP + ADP <-> ATP + UMP(2-) | intracellular | 2.7.4.14, 2.7.4.22, 2.7.4.25, 2.7.4.4 | FP0435 or FP1712 | -
UMP:diphosphate phospho-alpha-D-ribosyltransferase | uracil + 5-phosphoribosyl diphosphate <-> diphosphate(3-) + UMP(2-) | intracellular | 2.4.2.9 | FP1442 or FP1796 or FP2471 or MetaCyc_GJEP_4318_MONOMER | -
Orotidine-5'-phosphate:diphosphate phospho-alpha-D-ribosyl-transferase | orotate + 5-phosphoribosyl diphosphate <-> diphosphate(3-) + orotidine 5'-phosphate(3-) | intracellular | 2.4.2.10 | FP0663 or MetaCyc_GJEP_1168_MONOMER | -
orotidine-5'-phosphate carboxy-lyase (UMP-forming) | H(+) + orotidine 5'-phosphate(3-) <-> CO(2) + UMP(2-) | intracellular | 4.1.1.23 | FP0537 or MetaCyc_GJEP_942_MONOMER | -
ATP:uridine 5'-phosphotransferase | H(+) + ADP + UMP(2-) <-> uridine + ATP | intracellular | 2.7.1.48 | FP1119 | -
UTP:uridine 5'-phosphotransferase | 2 H(+) + UDP + UMP(2-) <-> UTP (3-) + uridine | intracellular | 2.7.1.48 | FP1119 | -
GTP:uridine 5'-phosphotransferase | H(+) + uridine + GTP <-> H(+) + GDP(2-) + UMP(2-) | intracellular | 2.7.1.48 | FP1119 | -
GTP:cytidine 5'-phosphotransferase | H(+) + cytidine + GTP <-> H(+) + GDP(2-) + CMP | intracellular | 2.7.1.-, 2.7.1.48 | FP1119 | -
ITP:uridine 5'-phosphotransferase | 2 H(+) + UMP(2-) + IDP <-> uridine + ITP(3-) | intracellular | 2.7.1.48 | FP1119 | -
ITP:cytidine 5'-phosphotransferase | 2 H(+) + CMP + IDP <-> cytidine + ITP(3-) | intracellular | 2.7.1.48 | FP1119 | -
ATP:cytidine 5'-phosphotransferase | H(+) + CMP + ADP <-> ATP + cytidine | intracellular | 2.7.1.-, 2.7.1.48, 2.7.1.76 | FP1119 | -
UTP:cytidine 5'-phosphotransferase | 2 H(+) + UDP + CMP <-> UTP (3-) + cytidine | intracellular | 2.7.1.48 | FP1119 | -
dATP:cytidine 5'-phosphotransferase | H(+) + CMP + dADP <-> dATP + cytidine | intracellular | 2.7.1.48 | FP1119 | -
dGTP:cytidine 5'-phosphotransferase | 2 H(+) + CMP + dGDP <-> cytidine + dGTP(3-) | intracellular | 2.7.1.48 | FP1119 | -
dTTP:cytidine 5'-phosphotransferase | 2 H(+) + dTDP + CMP <-> cytidine + dTTP(3-) | intracellular | 2.7.1.48 | FP1119 | -
dCTP:cytidine 5'-phosphotransferase | 2 H(+) + CMP + dCDP <-> cytidine + dCTP(3-) | intracellular | 2.7.1.48 | FP1119 | -
dUTP:cytidine 5'-phosphotransferase | 2 H(+) + CMP + dUDP <-> cytidine + dUTP(3-) | intracellular | 2.7.1.48 | FP1119 | -
Cytidine-5'-monophosphate phosphohydrolase | H2O + CMP <-> cytidine + phosphate | intracellular | 3.1.3.1, 3.1.3.2, 3.1.3.5 | FP1833 or FP2332 | -
Cytidine aminohydrolase | H(+) + H2O + cytidine <-> NH4(+) + uridine | intracellular | 3.5.4.5 | FP1386 | -
UTP:ammonia ligase (ADP-forming) | 2 H(+) + CTP(3-) + ADP + phosphate <-> UTP (3-) + NH4(+) + ATP | intracellular | 6.3.4.2 | FP1899 | -
dCMP aminohydrolase | H(+) + H2O + dCMP(2-) <-> NH4(+) + dUMP | intracellular | 3.5.4.12, 3.5.4.14 | FP0464 or MetaCyc_GJEP_812_MONOMER | -
dUTP nucleotidohydrolase | H2O + dUTP(3-) <-> H(+) + diphosphate(3-) + dUMP | intracellular | 3.6.1.19, 3.6.1.23 | FP2450 or FP1755 or FP1819 | -
ATP:deoxyuridine 5'-phosphotransferase | H(+) + dUMP + ADP <-> ATP + 2'-deoxyuridine | intracellular | 2.7.1.21, 2.7.1.76 | FP1063 | -
Deoxycytidine aminohydrolase | H(+) + H2O + 2'-deoxycytidine <-> NH4(+) + 2'-deoxyuridine | intracellular | 3.5.4.14, 3.5.4.5 | FP1386 | -
deoxyuridine:orthophosphate 2-deoxy-D-ribosyltransferase | 2'-deoxyuridine + phosphate <-> uracil + 2-deoxy-alpha-D-ribose 1-phosphate(2-) | intracellular | 2.4.2.1, 2.4.2.2, 2.4.2.23, 2.4.2.4 | FP1472 | -
thymidine:phosphate deoxy-alpha-D-ribosyltransferase | thymidine + phosphate <-> thymine + 2-deoxy-alpha-D-ribose 1-phosphate(2-) | intracellular | 2.4.2.2, 2.4.2.4 | - | -
Uridine:phosphate alpha-D-ribosyltransferase | uridine + phosphate <-> uracil + alpha-D-ribose 1-phosphate(2-) | intracellular | 2.4.2.2, 2.4.2.3 | FP1032 | -
uracil hydro-lyase (adding D-ribose 5-phosphate;pseudouridine-5'-phosphate-forming) | H2O + pseudouridine 5'-phosphate(2-) <-> uracil + D-ribose 5-phosphate | intracellular | 3.2.-.-, 4.2.1.70 | MetaCyc_GJEP_541_MONOMER or MetaCyc_GJEP_2152_MONOMER or MetaCyc_GJEP_4120_MONOMER | -
5,10-Methylenetetrahydrofolate:dUMP C-methyltransferase | (6R)-5,10-methylenetetrahydrofolate + dUMP <-> dTMP + dihydrofolate(2-) | intracellular | 2.1.1.45 | FP0333 or MetaCyc_GJEP_573_MONOMER | -
Thymidylate 5'-phosphohydrolase | H2O + dTMP <-> thymidine + phosphate | intracellular | 3.1.3.35, 3.1.3.5 | FP1833 or FP2332 | -
ATP:thymidine 5'-phosphotransferase | H(+) + dTMP + ADP <-> ATP + thymidine | intracellular | 2.7.1.21 | FP1063 | -
ATP:dTMP phosphotransferase | dTDP + ADP <-> dTMP + ATP | intracellular | 2.7.4.12, 2.7.4.9 | - | -
UTP:RNA uridylyltransferase | diphosphate(3-) + A 3'-phosphopolynucleotide <-> UTP (3-) + A 3'-phosphopolynucleotide | intracellular | 2.7.7.48, 2.7.7.52, 2.7.7.6 | FP1175 or FP1176 or FP1313 | -
polyribonucleotide:phosphate uridylyltransferase | UDP + A 3'-phosphopolynucleotide <-> A 3'-phosphopolynucleotide + phosphate | intracellular | 2.7.7.8 | FP2046 | -
CTP:RNA cytidylyltransferase (DNA-directed) | A 3'-phosphopolynucleotide + CTP(3-) <-> diphosphate(3-) + A 3'-phosphopolynucleotide | intracellular | 2.7.7.48, 2.7.7.6 | FP1175 or FP1176 or FP1313 | -
polyribonucleotide:phosphate cytidylyltransferase | CDP + A 3'-phosphopolynucleotide <-> A 3'-phosphopolynucleotide + phosphate | intracellular | 2.7.7.8 | FP2046 | -
Deoxycytidine triphosphate:DNA deoxynucleotidyltransferase (DNA-directed) | diphosphate(3-) + DNA <-> dCTP(3-) + DNA | intracellular | 2.7.7.7 | FP0011 or FP0290 or FP0341 or FP0943 or FP0965 or FP1053 or FP1091 or FP1195 or FP1438 or FP1915 | -
dCTP:uridine 5'-phosphotransferase | 2 H(+) + dCDP + UMP(2-) <-> uridine + dCTP(3-) | intracellular | 2.7.1.48 | FP1119 | -
ATP:dCDP phosphotransferase | H(+) + ATP + dCDP <-> dCTP(3-) + ADP | intracellular | 2.7.4.6 | FP1409 | -
dATP:uridine 5'-phosphotransferase | H(+) + dADP + UMP(2-) <-> dATP + uridine | intracellular | 2.7.1.48 | FP1119 | -
dGTP:uridine 5'-phosphotransferase | 2 H(+) + dGDP + UMP(2-) <-> uridine + dGTP(3-) | intracellular | 2.7.1.48 | FP1119 | -
dTTP:uridine 5'-phosphotransferase | 2 H(+) + dTDP + UMP(2-) <-> uridine + dTTP(3-) | intracellular | 2.7.1.48 | FP1119 | -
deoxythymidine triphosphate:DNA deoxynucleotidyltransferase (DNA-directed) | diphosphate(3-) + DNA <-> dTTP(3-) + DNA | intracellular | 2.7.7.7 | FP0011 or FP0290 or FP0341 or FP0943 or FP0965 or FP1053 or FP1091 or FP1195 or FP1438 or FP1915 | -
ATP:dTDP phosphotransferase | H(+) + dTDP + ATP <-> dTTP(3-) + ADP | intracellular | 2.7.4.6 | FP1409 | -
dUTP:uridine 5'-phosphotransferase | 2 H(+) + dUDP + UMP(2-) <-> uridine + dUTP(3-) | intracellular | 2.7.1.48 | FP1119 | -
ATP:dUDP phosphotransferase | H(+) + ATP + dUDP <-> dUTP(3-) + ADP | intracellular | 2.7.4.6 | FP1409 | -
Uridine 5'-monophosphate phosphohydrolase | H2O + UMP(2-) <-> uridine + phosphate | intracellular | 3.1.3.1, 3.1.3.2, 3.1.3.25, 3.1.3.31, 3.1.3.5, 3.1.4.16 | FP1833 or FP2332 | -
Uridine triphosphate pyrophosphohydrolase | H(+) + diphosphate(3-) + UMP(2-) <-> UTP (3-) + H2O | intracellular | 3.1.3.31, 3.1.4.1, 3.6.1.19, 3.6.1.23, 3.6.1.8, 3.6.1.9 | FP1755 or FP1819 | -
ATP:UDP phosphotransferase | H(+) + UDP + ATP <-> UTP (3-) + ADP | intracellular | 2.7.4.6 | FP1409 | -
UTP:L-glutamine amido-ligase (ADP-forming) | 2 H(+) + CTP(3-) + ADP + L-glutamate + phosphate <-> UTP (3-) + H2O + ATP + L-glutamine zwitterion | intracellular | 6.3.4.2 | FP1899 | -
hydrogen-carbonate:L-glutamine amido-ligase (ADP-forming, carbamate-phosphorylating) | H2O + 2 ATP + L-glutamine zwitterion + bicarbonate <-> 2 H(+) + carbamoyl phosphate(2-) + 2 ADP + L-glutamate + phosphate | intracellular | 6.3.5.5 | FP1282 or FP1311 or FP1988 | -
carbamoyl-phosphate:L-aspartate carbamoyltransferase | H(+) + N-carbamoyl-L-aspartate(2-) + phosphate <-> carbamoyl phosphate(2-) + L-aspartate(1-) | intracellular | 2.1.3.2 | FP1795 | -
(S)-dihydroorotate:fumarate oxidoreductase | orotate + succinate(2-) <-> (S)-dihydroorotate + fumarate(2-) | intracellular | 1.3.98.1 | FP1822 or MetaCyc_GJEP_3190_MONOMER | -
(S)-dihydroorotate amidohydrolase | H2O + (S)-dihydroorotate <-> H(+) + N-carbamoyl-L-aspartate(2-) | intracellular | 3.5.2.3 | FP0164 or FP1094 | -
(S)-dihydroorotate:quinone oxidoreductase | orotate + a quinol <-> a quinone + (S)-dihydroorotate | intracellular | 1.3.5.2 | FP1822 | -
(S)-dihydroorotate:NAD+ oxidoreductase | H(+) + NADH(2-) + orotate <-> (S)-dihydroorotate + NAD(+) | intracellular | 1.3.1.14, 1.3.3.2, 1.3.99.11 | FP1822 | -
ATP:CDP phosphotransferase | H(+) + CDP + ATP <-> CTP(3-) + ADP | intracellular | 2.7.4.3, 2.7.4.6 | FP1409 | -
ATP:CMP phosphotransferase | CDP + ADP <-> ATP + CMP | intracellular | 2.7.4.14, 2.7.4.25, 2.7.4.3 | FP1712 | -
ATP:pseudouridine 5'-phosphotransferase | H(+) + pseudouridine 5'-phosphate(2-) + ADP <-> ATP + pseudouridine | intracellular | 2.7.1.83 | - | -
2'-Deoxyuridine 5'-diphosphate:oxidized-thioredoxin 2'-oxidoreductase | thioredoxin + UDP <-> thioredoxin disulfide + H2O + dUDP | intracellular | 1.17.4.1 | FP0457 or FP0458 | -
NADPH:oxidized-thioredoxin oxidoreductase | H(+) + thioredoxin disulfide + NADPH <-> thioredoxin + NADP(+) | intracellular | 1.6.4.5, 1.8.1.9 | FP0615 or FP1670 | -
2'-Deoxycytidine diphosphate:oxidized-thioredoxin 2'-oxidoreductase | thioredoxin + CDP <-> thioredoxin disulfide + H2O + dCDP | intracellular | 1.17.4.1 | FP0457 or FP0458 | -
ATP:dCMP phosphotransferase | dCDP + ADP <-> dCMP(2-) + ATP | intracellular | 2.7.4.14, 2.7.4.25, 2.7.4.- | FP1712 | -
2'-Deoxycytidine 5'-monophosphate phosphohydrolase | H2O + dCMP(2-) <-> 2'-deoxycytidine + phosphate | intracellular | 3.1.3.-, 3.1.3.5 | FP1833 or FP2332 | -
dCDP nucleotidohydrolase | H2O + dCDP <-> H(+) + dCMP(2-) + phosphate | intracellular | 3.6.1.12, 3.6.1.15, 3.6.1.19, 3.6.1.6, 3.6.1.9 | FP1712 | -

Genes: FP0457, FP0458, FP0435, FP1712, FP1282, FP1311, FP1988, FP1795, FP0164, FP1094, FP1822, MetaCyc_GJEP_3190_MONOMER, FP0663, MetaCyc_GJEP_1168_MONOMER, FP2046, FP1175, FP1176, FP1313, FP1409, FP1899, FP1442, FP1796, FP2471, MetaCyc_GJEP_4318_MONOMER, FP1119, FP1833, FP2332, FP1032, FP1386, FP0615, FP1670, FP0011, FP0290, FP0341, FP0943, FP0965, FP1053, FP1091, FP1195, FP1438, FP1915, FP0464, MetaCyc_GJEP_812_MONOMER, FP2450, FP1755, FP1819, FP1063, FP1472, FP0333, MetaCyc_GJEP_573_MONOMER, FP0537, MetaCyc_GJEP_942_MONOMER, MetaCyc_GJEP_541_MONOMER, MetaCyc_GJEP_2152_MONOMER, MetaCyc_GJEP_4120_MONOMER